# Cardiolipin Biosynthesis CL(i-16:0/17:0/i-20:0/a-21:0) (SMP0237989)

Organism: Homo sapiens
Category: Metabolite Pathway / Metabolic

## Summary
Cardiolipin (CL) is an important component of the inner mitochondrial membrane where it constitutes about 20% of the total lipid composition. It is essential for the optimal function of numerous enzymes that are involved in mitochondrial energy metabolism (Wikipedia). Cardiolipin biosynthesis occurs mainly in the mitochondria, but there also exists an alternative synthesis route for CDP-diacylglycerol that takes place in the endoplasmic reticulum. This second route may supplement this pathway. All membrane-localized enzymes are coloured dark green in the image. First, dihydroxyacetone phosphate (or glycerone phosphate) from glycolysis is used by the cytosolic enzyme glycerol-3-phosphate dehydrogenase [NAD(+)] to synthesize sn-glycerol 3-phosphate. Second, the mitochondrial outer membrane enzyme glycerol-3-phosphate acyltransferase esterifies an acyl-group to the sn-1 position of sn-glycerol 3-phosphate to form 1-acyl-sn-glycerol 3-phosphate (lysophosphatidic acid or LPA). Third, the enzyme 1-acyl-sn-glycerol-3-phosphate acyltransferase converts LPA into phosphatidic acid (PA or 1,2-diacyl-sn-glycerol 3-phosphate) by esterifying an acyl-group to the sn-2 position of the glycerol backbone. PA is then transferred to the inner mitochondrial membrane to continue cardiolipin synthesis. Fourth, magnesium-dependent phosphatidate cytidylyltransferase catalyzes the conversion of PA into CDP-diacylglycerol. Fifth, CDP-diacylglycerol--glycerol-3-phosphate 3-phosphatidyltransferase synthesizes phosphatidylglycerophosphate (PGP). Sixth, phosphatidylglycerophosphatase and protein-tyrosine phosphatase dephosphorylates PGP to form phosphatidylglycerol (PG). Last, cardiolipin synthase catalyzes the synthesis of cardiolipin by transferring a phosphatidyl group from a second CDP-diacylglycerol to PG. It requires a divalent metal cation cofactor.

## Proteins
Glycerol-3-phosphate dehydrogenase [NAD(+)], cytoplasmic (GPD1, P21695); 1-Acyl-sn-glycerol-3-phosphate acyltransferase epsilon (AGPAT5, Q9NUQ2); Phosphatidate cytidylyltransferase 2 (CDS2, O95674); CDP-diacylglycerol--glycerol-3-phosphate 3-phosphatidyltransferase, mitochondrial (PGS1, Q32NB8); Phosphatidylglycerophosphatase and protein-tyrosine phosphatase 1 (PTPMT1, Q8WUK0); Cardiolipin synthase (CRLS1, Q9UJA2)

## Metabolites
CDP-DG(i-20:0/a-21:0); Cytidine monophosphate; Cytidine triphosphate; Dihydroxyacetone phosphate; Glycerol 3-phosphate; Heptadecanoyl-CoA; Isohexadecanoyl-CoA; NAD; NADH; PG(16:0/16:0)

## Reactions among these elements
1. Dihydroxyacetone phosphate + NADH => Glycerol 3-phosphate + NAD; enzyme: Glycerol-3-phosphate dehydrogenase [NAD(+)], cytoplasmic (GPD1)

## References
PMID 16678169, PMID 21173190, PMID 22409430, PMID 16460752, PMID 24549054, PMID 7772607, PMID 14702039, PMID 17974005